One subsystem of AGORA2 Moraxella catarrhalis 46P47B1, a genome-scale metabolic model of Moraxella catarrhalis 46P47B1, version 2.01: 10 reactions and 9 genes.
Reactions are grouped by the subsystem they have in other AGORA2 strains.

- L-alanine <=> D-alanine in the cytoplasm. Alanine Racemase (EC 5.1.1.1), encoded by 857578.3.867.peg.
- 2 D-alanine + ATP => ADP + D-Alanyl-D-alanine + H+ + phosphate in the cytoplasm. D-alanine--D-alanine ligase (EC 6.3.2.4), no gene assigned.
- D-alanine + FAD + H2O => FADH2 + Ammonium + Pyruvate in the cytoplasm. D-Amino acid dehydrogenase (EC 1.4.99.1), encoded by E9M_RS06715 or WP_003664143.1.
- N(omega)-(L-Arginino)succinate <=> L-arginine + Fumarate in the cytoplasm. Argininosuccinate Lyase (EC 4.3.2.1), encoded by 857578.3.1192_25.peg or 857578.3.1473_26.peg.
- L-aspartate + ATP + L-citrulline => AMP + N(omega)-(L-Arginino)succinate + H+ + Diphosphate in the cytoplasm. Argininosuccinate Synthase (EC 6.3.4.5), encoded by 857578.3.167_23.peg.
- L-aspartate + ATP + Ammonium <=> ADP + L-asparagine + H+ + phosphate in the cytoplasm. L Aspartate ammonia ligase ADP forming, encoded by WP_003661800.1.
- L-asparagine + H+ + Hydroxylamine <=> L-Aspartylhydroxamate + Ammonium in the cytoplasm. L-Asparagine:hydroxylamine gamma-aspartyltransferase, encoded by gltA.
- L-asparagine + H2O => L-aspartate + Ammonium in the cytoplasm. L-Asparagine Amidohydrolase / Cyanoamino Acid Metabolism / Nitrogen Metabolism Ec:3.5.1.1 Ec:3.5.1.38, encoded by 857578.3.1826_15.peg.
- L-aspartate => Fumarate + Ammonium in the cytoplasm. L-aspartase (EC 4.3.1.1), no gene assigned.
- 2-Oxoglutarate + L-aspartate <=> L-glutamate + Oxaloacetate in the cytoplasm. Aspartate Transaminase (EC 2.6.1.1), no gene assigned.

Genes: 857578.3.867.peg, 857578.3.1192_25.peg, 857578.3.1473_26.peg, 857578.3.167_23.peg, WP_003661800.1, E9M_RS06715, WP_003664143.1, gltA, 857578.3.1826_15.peg

Subsystem: Alanine and aspartate metabolism